Fatty acid elongation in Homo sapiens
Subsystem of iMOLT4 (opencobra/cobratoolbox), a genome-scale metabolic model of Homo sapiens. It holds 17 reactions and 4 genes.

1. Fatty acyl-CoA desaturase (n-C22:5CoA -> n-C22:6CoA)
   H+ + NADH + O2 + clupanodonyl CoA => NAD+ + 2 H2O + cervonyl coenzyme A  (peroxisome)

2. Fatty-acyl-CoA elongation (n-C20:4CoA)
   O2 + 5 H+ + 4 NADPH + Malonyl-CoA + arachidonoyl-CoA(4-) => 3 H2O + 4 NADP+ + CO2 + CoA + adrenyl coenzyme A  (cytosol)
   Genes: ELOVL4

3. Fatty-acyl-CoA elongation (n-C20:5CoA)
   O2 + 5 H+ + 4 NADPH + Malonyl-CoA + timnodonyl coenzyme A => 3 H2O + 4 NADP+ + CO2 + CoA + clupanodonyl CoA  (cytosol)
   Genes: ELOVL4

4. Fatty acyl CoA synthase  n C80CoA   lumped reaction, EC 2.3.1.86
   9 H+ + 6 NADPH + Acetyl-CoA + 3 Malonyl-CoA => 3 H2O + 6 NADP+ + 3 CO2 + 3 CoA + Octanoyl-CoA (n-C8:0CoA)  (cytosol)
   Genes: FASN

5. Fatty acyl CoA synthase  n C100CoA, EC 2.3.1.86
   3 H+ + 2 NADPH + Malonyl-CoA + Octanoyl-CoA (n-C8:0CoA) => H2O + 2 NADP+ + CO2 + CoA + Decanoyl-CoA (n-C10:0CoA)  (cytosol)
   Genes: FASN

6. Fatty acyl CoA synthase  n C120CoA, EC 2.3.1.86
   3 H+ + 2 NADPH + Malonyl-CoA + Decanoyl-CoA (n-C10:0CoA) => H2O + 2 NADP+ + CO2 + CoA + Dodecanoyl-CoA (n-C12:0CoA)  (cytosol)
   Genes: FASN

7. Fatty acyl CoA synthase  n C140CoA, EC 2.3.1.86
   3 H+ + 2 NADPH + Malonyl-CoA + Dodecanoyl-CoA (n-C12:0CoA) => H2O + 2 NADP+ + CO2 + CoA + Tetradecanoyl-CoA (n-C14:0CoA)  (cytosol)
   Genes: FASN

8. Fatty acyl CoA synthase  n C160CoA, EC 2.3.1.86
   3 H+ + 2 NADPH + Malonyl-CoA + Tetradecanoyl-CoA (n-C14:0CoA) => H2O + 2 NADP+ + CO2 + CoA + Palmitoyl-CoA (n-C16:0CoA)  (cytosol)
   Genes: FASN

9. Palmitoyl-CoA desaturase (n-C16:0CoA -> n-C16:1CoA)
   O2 + H+ + NADH + Palmitoyl-CoA (n-C16:0CoA) => 2 H2O + NAD+ + Hexadecenoyl-CoA (n-C16:1CoA)  (cytosol)
   Genes: SCD

10. Fatty acyl CoA synthase  n C180CoA, EC 2.3.1.86
   3 H+ + 2 NADPH + Malonyl-CoA + Palmitoyl-CoA (n-C16:0CoA) => H2O + 2 NADP+ + CO2 + CoA + Stearoyl-CoA (n-C18:0CoA)  (cytosol)
   Genes: FASN

11. Stearoyl-CoA desaturase (n-C18:0CoA -> n-C18:1CoA)
   O2 + H+ + NADH + Stearoyl-CoA (n-C18:0CoA) => 2 H2O + NAD+ + Octadecenoyl-CoA (n-C18:1CoA)  (cytosol)
   Genes: SCD

12. Fatty acyl-CoA desaturase (n-C18:1CoA -> n-C18:2CoA)
   O2 + H+ + NADH + Octadecenoyl-CoA (n-C18:1CoA) => 2 H2O + NAD+ + linoelaidyl coenzyme A  (cytosol)
   Genes: FADS2

13. Stearoyl-CoA desaturase (n-C18:0CoA -> n-C18:1CoA)
   O2 + H+ + NADH + Stearoyl-CoA (n-C18:0CoA) => 2 H2O + NAD+ + vaccenyl coenzyme A  (cytosol)
   Genes: SCD

14. Fatty acyl-CoA desaturase (n-C18:1CoA -> n-C18:2CoA)
   O2 + H+ + NADH + vaccenyl coenzyme A => 2 H2O + NAD+ + linoelaidyl coenzyme A  (cytosol)
   Genes: FADS2

15. Stearoyl-CoA desaturase (n-C18:0CoA -> n-C18:1CoA)
   O2 + H+ + NADH + Stearoyl-CoA (n-C18:0CoA) => 2 H2O + NAD+ + trans-Octadec-2-enoyl-CoA  (cytosol)
   Genes: SCD

16. Fatty acyl-CoA desaturase (n-C18:1CoA -> n-C18:2CoA)
   O2 + H+ + NADH + trans-Octadec-2-enoyl-CoA => 2 H2O + NAD+ + linoelaidyl coenzyme A  (cytosol)
   Genes: FADS2

17. B-ketoacyl synthetase (palmitate, n-C16:0), EC 2.3.1.41, 2.3.1.85
   20 H+ + 14 NADPH + Acetyl-CoA + 7 Malonyl-CoA => 6 H2O + 14 NADP+ + 7 CO2 + 8 CoA + Hexadecanoate (n-C16:0)  (cytosol)
   Genes: FASN

Genes: SCD, FADS2, ELOVL4, FASN